AGORA2 Clostridium bolteae 90B3: Lysine metabolism
Organism: Clostridium bolteae 90B3
15 reactions and 26 genes.

reaction | equation | compartment | EC | gene rule | PMID
3-aminobutyryl-CoA ammonia-lyase | L-3-Aminobutyryl-CoA + H+ → crotonoyl-CoA(4-) + Ammonium | cytosol | 4.3.1.14 | WP_002575241.1 | -
Lysine biosynthesis AAA pathway 2/AcetylCoA to Lysine | N2-Acetyl-L-aminoadipyl-delta-phosphate + NADPH → N2-Acetyl-L-aminoadipate semialdehyde + NADP+ + phosphate | cytosol | - | WP_002564361.1 or HMPREF1089_RS10670 | -
N2-(D-1-carboxylethyl)-L-lysine:NADP+ oxidoreductase (L-lysine-forming) | H2O + Lysopine + NADP+ ⇌ H+ + L-lysine + NADPH + Pyruvate | cytosol | - | HMPREF1089_RS21855 or WP_002577715.1 or HMPREF1089_RS00575 or WP_002576256.1 | -
L-Lysine:NAD+ 6-oxidoreductase (deaminating) | H2O + L-lysine + NAD+ ⇌ L-allysine + H+ + NADH + Ammonium | cytosol | - | WP_002577917.1 | -
Lysine 2,3-aminomutase (EC 5.4.3.2) | L-lysine ⇌ (3S)-3,6-Diaminohexanoate | cytosol | 5.4.3.2 | HMPREF1089_RS04440 | -
dihydrodipicolinate synthase | L-Aspartate 4-semialdehyde + Pyruvate → 2,3-Dihydrodipicolinate + 2 H2O + H+ | cytosol | 4.3.3.7 | WP_002577116.1 | -
dihydrodipicolinate reductase (NADPH) | 2,3-Dihydrodipicolinate + H+ + NADPH → NADP+ + 2,3,4,5-Tetrahydrodipicolinate | cytosol | 1.3.1.26 | WP_002575034.1 | -
L,L-diaminopimelate aminotransferase | LL-2,6-Diaminoheptanedioate + 2-Oxoglutarate ⇌ L-glutamate + H2O + H+ + 2,3,4,5-Tetrahydrodipicolinate | cytosol | 2.6.1.83 | HMPREF1089_RS19780 | -
2,3,4,5-Tetrahydrodipicolinate:NAD+ oxidoreductase | NAD+ + 2,3,4,5-Tetrahydrodipicolinate ⇌ 2,3-Dihydrodipicolinate + H+ + NADH | cytosol | - | WP_002575034.1 | -
2,5-Diaminohexanoate:NADP+ oxidoreductase (deaminating) | 2,5-Diaminohexanoate + H2O + NADP+ ⇌ 2-Amino-5-oxohexanoate + H+ + NADPH + Ammonium | cytosol | - | WP_002575100.1 | -
2,5-Diaminohexanoate:NAD+ oxidoreductase (deaminating) | 2,5-Diaminohexanoate + H2O + NAD+ ⇌ 2-Amino-5-oxohexanoate + H+ + NADH + Ammonium | cytosol | - | WP_002575100.1 | -
N-acetyl-L,L-diaminopimelate deacetylase | H2O + N6-Acetyl-LL-2,6-diaminoheptanedioate ⇌ LL-2,6-Diaminoheptanedioate + Acetate | cytosol | 3.5.1.47 | HMPREF1089_RS25945 or HMPREF1089_RS02910 or HMPREF1089_RS22245 or HMPREF1089_RS15070 or HMPREF1089_RS02990 | -
diaminopimelate epimerase | LL-2,6-Diaminoheptanedioate ⇌ meso-2,6-Diaminoheptanedioate | cytosol | 5.1.1.7 | WP_002565435.1 or HMPREF1089_RS19785 or WP_002578022.1 or HMPREF1089_RS19800 | -
diaminopimelate decarboxylase | meso-2,6-Diaminoheptanedioate + H+ → CO2 + L-lysine | cytosol | 4.1.1.20 | HMPREF1089_RS27755 or WP_002576817.1 or WP_002571740.1 or HMPREF1089_RS21860 | -
L-2-Amino-6-oxopimelate conversion to 2,3,4,5-Tetrahydrodipicolinate (spontaneous) | L-2-Amino-6-oxopimelate → H2O + H+ + 2,3,4,5-Tetrahydrodipicolinate | cytosol | - | - | -